Diaphorobacter-nitroreducens (paromita98/RECONSTRUCTION-OF-GENOME-SCALE-METABOLIC-MODEL): L-alanine biosynthesis I
Organism: Diaphorobacter nitroreducens
4 reactions and 1 gene.

reaction | equation | compartment | EC | gene rule | PMID
rxn00806_c0: L-Leucine:2-oxoglutarate aminotransferase | 2-Oxoglutarate + L-Leucine <-> L-Glutamate + 4MOP | cytosol | 2.6.1.42 | - | -
rxn00903_c0: L-Valine:2-oxoglutarate aminotransferase | 2-Oxoglutarate + L-Valine <-> L-Glutamate + 3-Methyl-2-oxobutanoate | cytosol | 2.6.1.42 | - | -
rxn01575_c0: L-Isoleucine:2-oxoglutarate aminotransferase | 2-Oxoglutarate + L-Isoleucine <-> L-Glutamate + 3MOP | cytosol | 2.6.1.42 | - | -
rxn00904_c0: L-Valine:pyruvate aminotransferase | Pyruvate + L-Valine <-> L-Alanine + 3-Methyl-2-oxobutanoate | cytosol | 2.6.1.66 | NZ_CP016278_1_527946_526807 | -